Fatty acid degradation - Methanobacterium sp. MB1
KEGG pathway meth00071
Organism: Methanobacterium sp. MB1 (Prokaryotes > Archaea > Methanobacteriota > Methanobacterium)
Projected from a reference pathway through KEGG orthologs, so not all of it need apply to this organism.
Class: Metabolism > Lipid metabolism

Reactions:
* 3-Oxohexanoyl-CoA <=> Butanoyl-CoA + Acetyl-CoA. Acetyl-CoA + Butanoyl-CoA <=> CoA + 3-Oxohexanoyl-CoA (R01177, EC 2.3.1.9). Catalysed by acetyl-CoA C-acetyltransferase: MBMB1_0743.
* Acetoacetyl-CoA <=> Acetyl-CoA. 2 Acetyl-CoA <=> CoA + Acetoacetyl-CoA (R00238, EC 2.3.1.9). Catalysed by acetyl-CoA C-acetyltransferase: MBMB1_0743.
* Hexadecanoic acid <=> Palmitoyl-CoA. ATP + Hexadecanoic acid + CoA <=> AMP + Palmitoyl-CoA + Diphosphate (R01280, EC 6.2.1.3). Catalysed by long-chain-fatty-acid---CoA ligase: MBMB1_1798.

Modules complete in this genome:
* beta-Oxidation, acyl-CoA synthesis (M00086)
